A KEGG organism pathway
Organism: Streptococcus constellatus subsp. pharyngis C818 (Prokaryotes > Bacteria > Bacilli > Streptococcus)
Derived from the reference map by orthology, which does not show that the pathway is active here.

[Genes]
SCR2_1509: ABC transporter, substrate-binding protein [K02424]
rpoD (SCR2_0825): RNA polymerase sigma factor [K03086]

This pathway is Flagellar assembly - Streptococcus constellatus subsp. pharyngis C818.
KEGG pathway scos02040
Class: Cellular Processes > Cell motility
